chitin degradation II (Vibrio) in an organism or community that the file does not name
Subsystem of 2_gapfilling_blastp (AuReMe/MeneVal), a genome-scale metabolic model of an organism or community that the file does not name. It holds 3 reactions and 3 genes.

reaction | equation | compartment | EC | gene rule | PMID
Probable bifunctional chitinase/lysozyme precursor | chitin + H2O -> 2 a chitodextrin | cytosol | - | (c2049) or (c4109) | -
chitotriose β-N-acetylglucosaminidase | N,N',N''-triacetylchitotriose + H2O -> N,N'-diacetylchitobiose + N-Acetyl-D-glucosamine | cytosol | - | c1380 | -
N,N'-diacetylchitobiose β-N-acetylglucosaminidase | N,N'-diacetylchitobiose + H2O -> 2 N-Acetyl-D-glucosamine | cytosol | - | c1380 | -